Generic genome-scale metabolic model of Homo sapiens (saracardoso/Metabolic_Models): Transport reactions (part 12 of 20)
Organism: Homo sapiens
4035 reactions and 586 genes.

1993. HMR_1267
   10,11-dihydro-LTB4-CoA [cytosol] -> 10,11-dihydro-LTB4-CoA [mitochondria]

1994. HMR 1284
   10,11-dihydro-12-epi-LTB4 [cytosol] <-> 10,11-dihydro-12-epi-LTB4 [mitochondria]

1995. HMR_1572
   HMG-CoA [cytosol] <-> HMG-CoA [mitochondria]
   MetaNetX MNXR100661

1996. HMR_1602
   5beta-cholestan-3alpha,7alpha,12alpha-triol [cytosol] <-> 5beta-cholestan-3alpha,7alpha,12alpha-triol [mitochondria]
   Evidence: PMID 12543708
   MetaNetX MNXR105242, MNXR125293

1997. HMR_1925
   cholesterol-STAR [cytosol] <-> cholesterol-STAR [mitochondria]

1998. HMR_1930
   isocaproic-aldehyde [mitochondria] -> isocaproic-aldehyde [cytosol]
   MetaNetX MNXR125315

1999. HMR_8100
   isocaproic-aldehyde [cytosol] <-> isocaproic-aldehyde [extracellular]
   MetaNetX MNXR95036

2000. HMR_1936
   pregnenolone [cytosol] <-> pregnenolone [mitochondria]
   MetaNetX MNXR103167

2001. HMR_1994
   11-deoxycortisol [cytosol] -> 11-deoxycortisol [mitochondria]
   Evidence: PMID 15583024
   MetaNetX MNXR125313

2002. HMR_1997
   cortisol [cytosol] <-> cortisol [mitochondria]
   MetaNetX MNXR125314

2003. HMR_2008
   11-deoxycorticosterone [cytosol] -> 11-deoxycorticosterone [mitochondria]
   Evidence: PMID 15583024
   MetaNetX MNXR125312

2004. HMR_2012
   aldosterone [mitochondria] -> aldosterone [cytosol]

2005. HMR_2013
   aldosterone [cytosol] <-> aldosterone [extracellular]

2006. HMR_2065
   estrone-2,3-quinone [cytosol] <-> estrone-2,3-quinone [mitochondria]

2007. HMR_2080
   estrone-3,4-quinone [cytosol] <-> estrone-3,4-quinone [mitochondria]

2008. HMR_2094
   17beta-estradiol-3,4-quinone [cytosol] + H+ [inner mitochondria] -> 17beta-estradiol-3,4-quinone [mitochondria] + H+ [mitochondria]

2009. HMR_2105
   17beta-estradiol-2,3-quinone [cytosol] <-> 17beta-estradiol-2,3-quinone [mitochondria]

2010. HMR_3762
   2-methyl-3-oxopropanoate [cytosol] <-> 2-methyl-3-oxopropanoate [mitochondria]

2011. HMR_3789
   methylmalonate [cytosol] <-> methylmalonate [mitochondria]

2012. HMR_3818
   L-glutamate 5-semialdehyde [cytosol] <-> L-glutamate 5-semialdehyde [mitochondria]

2013. HMR_3946
   H2O2 [cytosol] <-> H2O2 [mitochondria]
   MetaNetX MNXR98640

2014. HMR_3954
   aminoacetone [mitochondria] -> aminoacetone [cytosol]
   MetaNetX MNXR95150

2015. Assumed Passive Diffusion into Extracellular Space
   aminoacetone [extracellular] <-> aminoacetone [cytosol]

2016. HMR_4205
   thiamin-PP [cytosol] + H+ [inner mitochondria] -> H+ [mitochondria] + thiamin-PP [mitochondria]

2017. HMR 4266
   nicotinamide D-ribonucleotide [cytosol] <-> nicotinamide D-ribonucleotide [mitochondria]

2018. HMR_4684
   phenylacetaldehyde [cytosol] + H+ [inner mitochondria] -> H+ [mitochondria] + phenylacetaldehyde [mitochondria]

2019. Intracellular Transport of Pacald
   phenylacetaldehyde [cytosol] <-> phenylacetaldehyde [mitochondria]
   MetaNetX MNXR102312

2020. HMR_4720
   pantetheine [cytosol] <-> pantetheine [mitochondria]
   MetaNetX MNXR105410

2021. HMR_4729
   N-pantothenoylcysteine [cytosol] <-> N-pantothenoylcysteine [mitochondria]
   MetaNetX MNXR105422

2022. HMR_4754
   protoporphyrinogen IX [cytosol] -> protoporphyrinogen IX [mitochondria]
   Genes: ABCB6
   MetaNetX MNXR103127

2023. HMR 4756
   protoporphyrin [cytosol] <-> protoporphyrin [mitochondria]
   Genes: ABCB6

2024. HMR_4760
   heme [cytosol] <-> heme [mitochondria]
   Genes: ABCB6
   Evidence: PMID 17785948
   MetaNetX MNXR102625

2025. HMR_4843
   GDP [cytosol] + GTP [mitochondria] <-> GDP [mitochondria] + GTP [cytosol]
   Genes: ALDH3A1 or ALDH3B2 or ALDH1A3
   Evidence: PMID 11078702
   MetaNetX MNXR105390

2026. HMR_4850
   dUMP [mitochondria] -> dUMP [cytosol]
   Evidence: PMID 12657464, 14519855, 16194150
   MetaNetX MNXR97813

2027. HMR_7859
   dUMP [cytosol] <-> dUMP [nucleus]
   MetaNetX MNXR97813

2028. HMR_4870
   malonate [cytosol] + Pi [mitochondria] -> malonate [mitochondria] + Pi [cytosol]
   Genes: SLC25A10
   Evidence: PMID 14598172, 10585886, 4424886, 4441366, 5099217, 8329439
   MetaNetX MNXR105397

2029. HMR_4874
   NH3 [cytosol] <-> NH3 [mitochondria]
   Evidence: PMID 3888072
   MetaNetX MNXR101950

2030. HMR_4888
   H2O [cytosol] <-> H2O [mitochondria]
   Genes: AQP8
   Evidence: PMID 3888072, 4684694
   MetaNetX MNXR98641

2031. HMR_4898
   O2 [cytosol] <-> O2 [mitochondria]
   MetaNetX MNXR102090

2032. HMR_4905
   ATP [cytosol] + Pi [mitochondria] -> ATP [mitochondria] + Pi [cytosol]
   Evidence: PMID 8132483
   MetaNetX MNXR105401

2033. HMR_4914
   CoA [cytosol] <-> CoA [mitochondria]
   Genes: SLC25A16 or SLC25A42
   Evidence: PMID 14598172, 19429682
   MetaNetX MNXR96815

2034. HMR_4922
   CO2 [cytosol] <-> CO2 [mitochondria]
   Evidence: PMID 3888072, 911815
   MetaNetX MNXR96810

2035. HMR_4951
   urea [cytosol] <-> urea [mitochondria]
   Genes: AQP9
   Evidence: PMID 10505683, 10747366, 11546670, 12571750, 12856182, 8514890, 9124577
   MetaNetX MNXR105156

2036. HMR_4979
   thymine [cytosol] -> thymine [mitochondria]
   Evidence: PMID 12838422, 168203, 3728675, 8438778, 12006583, 14747464, 16595656, 17187757, 17279066, 6778226, 7479738, 7419607, 1260500
   MetaNetX MNXR104853

2037. HMR_4998
   dGMP [mitochondria] -> dGMP [cytosol]
   MetaNetX MNXR97322

2038. HMR_5014
   dihydrothymine [mitochondria] -> dihydrothymine [cytosol]
   Evidence: PMID 1260500
   MetaNetX MNXR105411

2039. Transport of 5, 6-Dihydrothymine, Sodium Symport, EC 3.1.1.4
   dihydrothymine [cytosol] + Na+ [cytosol] <-> Na+ [extracellular] + dihydrothymine [extracellular]

2040. Transport of 5, 6-Dihydrothymine, Diffusion, EC 3.1.1.4
   dihydrothymine [cytosol] <-> dihydrothymine [extracellular]

2041. HMR_5022
   NH4+ [cytosol] <-> NH4+ [mitochondria]
   Genes: RHAG or RHBG or RHCG
   MetaNetX MNXR101950

2042. HMR_5036
   guanosine [mitochondria] -> guanosine [cytosol]
   Genes: SLC29A1
   Evidence: PMID 12838422, 12006583, 14747464, 16595656, 17187757, 17279066, 7479738
   MetaNetX MNXR100433

2043. HMR_5037
   guanosine [cytosol] <-> guanosine [extracellular]
   Genes: SLC29A1 or SLC29A2
   Evidence: PMID 12838422, 12006583, 14747464, 16595656, 17187757, 17279066, 7479738
   MetaNetX MNXR100433

2044. HMR_5129
   guanosine [extracellular] + Na+ [extracellular] -> guanosine [cytosol] + Na+ [cytosol]
   Genes: SLC28A2 or SLC28A3
   Evidence: PMID 12856181, 10772724
   MetaNetX MNXR100435

2045. HMR_7729
   guanosine [cytosol] <-> guanosine [lysosome]
   Genes: SLC29A3
   MetaNetX MNXR100433

2046. Guanosine Transport in via Proton Symport Reversible
   guanosine [extracellular] + H+ [extracellular] <-> guanosine [cytosol] + H+ [cytosol]
   Genes: SLC28A3
   MetaNetX MNXR100434

2047. HMR_6360
   guanosine [extracellular] + 2 Na+ [extracellular] -> guanosine [cytosol] + 2 Na+ [cytosol]
   Genes: SLC28A3
   Evidence: PMID 12856181
   MetaNetX MNXR100436

2048. HMR_5043
   Pi [cytosol] + H+ [inner mitochondria] -> H+ [mitochondria] + Pi [mitochondria]
   Genes: SLC25A3
   Evidence: PMID 14598172, 18406340, 2670944, 8132483
   MetaNetX MNXR102872

2049. HMR_5222
   mitoApo-[ACP] [cytosol] -> mitoApo-[ACP] [mitochondria]

2050. HMR_5225
   STAR [mitochondria] -> STAR [cytosol]

2051. HMR_5224
   STAR [cytosol] -> STAR [lysosome]

2052. HMR_5304
   dTMP [cytosol] <-> dTMP [mitochondria]
   Evidence: PMID 17124168
   MetaNetX MNXR97806

2053. HMR_5361
   propanoyl-CoA [cytosol] <-> propanoyl-CoA [mitochondria]
   MetaNetX MNXR103102

2054. HMR_6328
   ADP [cytosol] + ATP [mitochondria] <-> ADP [mitochondria] + ATP [cytosol]
   Genes: SLC25A5 or SLC25A4 or SLC25A6
   Evidence: PMID 1459, 18406340, 8132483, 14598172
   KEGG R00124; MetaNetX MNXR96123

2055. HMR_6338
   ATP [mitochondria] + dATP [cytosol] -> ATP [cytosol] + dATP [mitochondria]
   Genes: SLC25A19
   Evidence: PMID 14598172
   MetaNetX MNXR97645

2056. HMR_6339
   ATP [mitochondria] + dGTP [cytosol] -> ATP [cytosol] + dGTP [mitochondria]
   Genes: SLC25A19
   Evidence: PMID 14598172
   MetaNetX MNXR97670

2057. HMR_6340
   ATP [mitochondria] + dUTP [cytosol] -> ATP [cytosol] + dUTP [mitochondria]
   Genes: SLC25A19
   Evidence: PMID 14598172
   MetaNetX MNXR97656

2058. HMR_6341
   ADP [mitochondria] + dATP [cytosol] -> ADP [cytosol] + dATP [mitochondria]
   Genes: SLC25A19
   Evidence: PMID 14598172
   MetaNetX MNXR97638

2059. HMR_6342
   ADP [mitochondria] + dGTP [cytosol] -> ADP [cytosol] + dGTP [mitochondria]
   Genes: SLC25A19
   Evidence: PMID 14598172
   MetaNetX MNXR97671

2060. HMR_6343
   ADP [mitochondria] + dUTP [cytosol] -> ADP [cytosol] + dUTP [mitochondria]
   Genes: SLC25A19
   Evidence: PMID 14598172
   MetaNetX MNXR97655

2061. HMR_6438
   3-carboxy-alpha-chromanol [cytosol] <-> 3-carboxy-alpha-chromanol [mitochondria]

2062. HMR_6454
   gamma-carboxyethyl-hydroxychroman [mitochondria] -> gamma-carboxyethyl-hydroxychroman [cytosol]

2063. HMR_6469
   13-carboxy-gamma-tocopherol [cytosol] -> 13-carboxy-gamma-tocopherol [mitochondria]

2064. HMR_6513
   FAD [mitochondria] + FADH2 [cytosol] <-> FAD [cytosol] + FADH2 [mitochondria]
   MetaNetX MNXR105454

2065. HMR_6517
   hydrogen-cyanide [cytosol] <-> hydrogen-cyanide [mitochondria]
   MetaNetX MNXR96957

2066. HMR_6890
   4-hydroxybenzoate [cytosol] <-> 4-hydroxybenzoate [mitochondria]

2067. HMR_6902
   all-trans-decaprenyl-diphosphate [cytosol] <-> all-trans-decaprenyl-diphosphate [mitochondria]

2068. HMR_7638
   H+ [cytosol] -> H+ [mitochondria]
   Genes: SLC25A14 or UCP1 or SLC25A27 or UCP3 or UCP2
   MetaNetX MNXR100765

2069. HMR_7708
   glyoxalate [cytosol] <-> glyoxalate [mitochondria]
   MetaNetX MNXR100306

2070. HMR 7757
   succinyl-CoA [cytosol] + H+ [inner mitochondria] -> H+ [mitochondria] + succinyl-CoA [mitochondria]
   Genes: DBI

2071. HMR_7769
   SAH [cytosol] + SAM [mitochondria] <-> SAH [mitochondria] + SAM [cytosol]
   Genes: SLC25A26
   Evidence: PMID 14674884
   MetaNetX MNXR95811

2072. HMR_7833
   ATP [mitochondria] + dTTP [cytosol] -> ATP [cytosol] + dTTP [mitochondria]
   Genes: SLC25A19
   MetaNetX MNXR97657

2073. HMR_7834
   ADP [mitochondria] + dTTP [cytosol] -> ADP [cytosol] + dTTP [mitochondria]
   Genes: SLC25A19
   MetaNetX MNXR97658

2074. HMR_7845
   ADP [mitochondria] + dCTP [cytosol] -> ADP [cytosol] + dCTP [mitochondria]
   Genes: SLC25A19
   MetaNetX MNXR97668

2075. HMR_7846
   ATP [mitochondria] + dCTP [cytosol] -> ATP [cytosol] + dCTP [mitochondria]
   Genes: SLC25A19
   MetaNetX MNXR97669

2076. HMR_7914
   10-formyl-THF-glu(5) [mitochondria] -> 10-formyl-THF-glu(5) [cytosol]
   MetaNetX MNXR94668

2077. HMR_7915
   10-formyl-THF-glu(5) [cytosol] -> 10-formyl-THF-glu(5) [lysosome]
   MetaNetX MNXR94668

2078. HMR_7917
   10-formyl-THF-glu(6) [mitochondria] -> 10-formyl-THF-glu(6) [cytosol]
   MetaNetX MNXR94669

2079. HMR_7918
   10-formyl-THF-glu(6) [cytosol] -> 10-formyl-THF-glu(6) [lysosome]
   MetaNetX MNXR94669

2080. HMR_7923
   10-formyl-THF-glu(7) [mitochondria] -> 10-formyl-THF-glu(7) [cytosol]
   MetaNetX MNXR94670

2081. HMR_7924
   10-formyl-THF-glu(7) [cytosol] -> 10-formyl-THF-glu(7) [lysosome]
   MetaNetX MNXR94670

2082. HMR_7995
   vitamin D2 [cytosol] <-> vitamin D2 [mitochondria]
   MetaNetX MNXR105201

2083. HMR_7998
   25-hydroxyvitamin D2 [cytosol] <-> 25-hydroxyvitamin D2 [mitochondria]

2084. HMR_8000
   (24R)-24,25-dihydroxycalciol [mitochondria] -> (24R)-24,25-dihydroxycalciol [cytosol]

2085. HMR_8007
   (24R)-24,25-dihydroxycalciol [cytosol] -> (24R)-24,25-dihydroxycalciol [extracellular]

2086. HMR_8001
   24R,25-dihyoxyvitamin D2 [mitochondria] -> 24R,25-dihyoxyvitamin D2 [cytosol]

2087. HMR_8002
   24R,25-dihyoxyvitamin D2 [cytosol] -> 24R,25-dihyoxyvitamin D2 [extracellular]

2088. HMR_8009
   calcidiol [cytosol] <-> calcidiol [mitochondria]

2089. HMR_8089
   L-3-amino-isobutanoate [mitochondria] -> L-3-amino-isobutanoate [cytosol]
   Genes: ABAT

2090. HMR_8090
   L-3-amino-isobutanoate [cytosol] -> L-3-amino-isobutanoate [extracellular]
   MetaNetX MNXR94853

2091. 3-Amino-Isobutyrate Transport, Sodium Symport
   L-3-amino-isobutanoate [extracellular] + 2 Na+ [extracellular] <-> L-3-amino-isobutanoate [cytosol] + 2 Na+ [cytosol]
   Evidence: PMID 21501141, 15058382, 18195088

2092. 3-Amino-Isobutyrate Transport, Proton Symport
   H+ [extracellular] + L-3-amino-isobutanoate [extracellular] <-> H+ [cytosol] + L-3-amino-isobutanoate [cytosol]
   Evidence: PMID 21501141, 15058382, 18195088

2093. HMR_8120
   pentaglutamyl-folate(THF) [mitochondria] -> pentaglutamyl-folate(THF) [cytosol]
   MetaNetX MNXR95093

2094. HMR_8119
   pentaglutamyl-folate(THF) [cytosol] -> pentaglutamyl-folate(THF) [lysosome]
   MetaNetX MNXR95093

2095. HMR_8122
   hexaglutamyl-folate(DHF) [mitochondria] -> hexaglutamyl-folate(DHF) [cytosol]
   MetaNetX MNXR95096

2096. HMR_8121
   hexaglutamyl-folate(DHF) [cytosol] -> hexaglutamyl-folate(DHF) [lysosome]
   MetaNetX MNXR95096

2097. HMR_8124
   hexaglutamyl-folate(THF) [mitochondria] -> hexaglutamyl-folate(THF) [cytosol]
   MetaNetX MNXR95105

2098. HMR_8123
   hexaglutamyl-folate(THF) [cytosol] -> hexaglutamyl-folate(THF) [lysosome]
   MetaNetX MNXR95105

2099. HMR_8126
   heptaglutamyl-folate(DHF) [mitochondria] -> heptaglutamyl-folate(DHF) [cytosol]
   MetaNetX MNXR95109

2100. HMR_8125
   heptaglutamyl-folate(DHF) [cytosol] -> heptaglutamyl-folate(DHF) [lysosome]
   MetaNetX MNXR95109

2101. HMR_8128
   heptaglutamyl-folate(THF) [mitochondria] -> heptaglutamyl-folate(THF) [cytosol]
   MetaNetX MNXR95112

2102. HMR_8127
   heptaglutamyl-folate(THF) [cytosol] -> heptaglutamyl-folate(THF) [lysosome]
   MetaNetX MNXR95112

2103. HMR_8356
   acetaldehyde [cytosol] <-> acetaldehyde [mitochondria]
   MetaNetX MNXR95212

2104. HMR_8411
   O2- [cytosol] <-> O2- [mitochondria]
   MetaNetX MNXR102089

2105. HMR 8505
   lactaldehyde [cytosol] <-> lactaldehyde [mitochondria]

2106. HMR 8510
   (R)-S-lactoylglutathione [cytosol] <-> (R)-S-lactoylglutathione [mitochondria]

2107. HMR_8562
   indole-3-acetaldehyde [cytosol] <-> indole-3-acetaldehyde [mitochondria]

2108. HMR_8614
   cob(II)alamin [cytosol] -> cob(II)alamin [mitochondria]
   Genes: MMAA
   MetaNetX MNXR96476

2109. HMR_8627
   N-acetyl-L-aspartate [mitochondria] -> N-acetyl-L-aspartate [cytosol]
   MetaNetX MNXR101807

2110. Transport of N-Acetyl-L-Aspartate
   3 Na+ [cytosol] + N-acetyl-L-aspartate [cytosol] <-> 3 Na+ [extracellular] + N-acetyl-L-aspartate [extracellular]
   Evidence: PMID 15836629

2111. HMR_8680
   corticosterone [cytosol] <-> corticosterone [mitochondria]
   MetaNetX MNXR96918

2112. HMR 8776
   hydroxypyruvate [cytosol] <-> hydroxypyruvate [mitochondria]

2113. HMR_8848
   thiocyanate [mitochondria] -> thiocyanate [cytosol]
   MetaNetX MNXR104749

2114. HMR_6514
   thiocyanate [cytosol] <-> thiocyanate [extracellular]

2115. HMR 9174
   itaconate [cytosol] <-> itaconate [mitochondria]

2116. HMR_9194
   agmatine [cytosol] <-> agmatine [mitochondria]

2117. HMR_9675
   glycolate [mitochondria] <-> glycolate [cytosol]

2118. HMR_7705
   glycolate [cytosol] -> glycolate [peroxisome]
   MetaNetX MNXR100333

2119. Diffusion of Glycolate
   glycolate [cytosol] <-> glycolate [extracellular]
   MetaNetX MNXR100333

2120. HMR_9676
   indoleacetate [mitochondria] <-> indoleacetate [cytosol]

2121. Transport of Indole-3-Acetate
   indoleacetate [cytosol] <-> indoleacetate [extracellular]

2122. HMR_9677
   L-1-pyrroline-3-hydroxy-5-carboxylate [mitochondria] <-> L-1-pyrroline-3-hydroxy-5-carboxylate [cytosol]

2123. HMR 1135
   20-COOH-LTB4 [cytosol] <-> 20-COOH-LTB4 [peroxisome]

2124. HMR_1144
   5-oxo-6-trans-LTB4 [cytosol] <-> 5-oxo-6-trans-LTB4 [peroxisome]

2125. HMR_1172
   3-oxo-10(R)-hydroxy-octadeca-(6E,8E,12Z)-trienoate [cytosol] <-> 3-oxo-10(R)-hydroxy-octadeca-(6E,8E,12Z)-trienoate [peroxisome]

2126. HMR_1188
   5-oxo-(6E)-12-epi-LTB4 [cytosol] <-> 5-oxo-(6E)-12-epi-LTB4 [peroxisome]

2127. HMR_1214
   3-oxo-10(S)-hydroxy-octadeca-(6E,8E,12Z)-trienoate [cytosol] <-> 3-oxo-10(S)-hydroxy-octadeca-(6E,8E,12Z)-trienoate [peroxisome]

2128. HMR 1242
   20-COOH-10,11-dihydro-LTB4 [cytosol] <-> 20-COOH-10,11-dihydro-LTB4 [peroxisome]

2129. HMR_1268
   10,11-dihydro-LTB4-CoA [cytosol] -> 10,11-dihydro-LTB4-CoA [peroxisome]

2130. HMR 1283
   10,11-dihydro-12-epi-LTB4 [cytosol] <-> 10,11-dihydro-12-epi-LTB4 [peroxisome]

2131. HMR_1443
   (R)-mevalonate [cytosol] <-> (R)-mevalonate [peroxisome]
   Genes: SLC16A1
   Evidence: PMID 17180682
   MetaNetX MNXR105406

2132. HMR_2067
   estrone-2,3-quinone [cytosol] <-> estrone-2,3-quinone [peroxisome]

2133. HMR_2082
   estrone-3,4-quinone [cytosol] <-> estrone-3,4-quinone [peroxisome]

2134. HMR_2093
   17beta-estradiol-3,4-quinone [cytosol] <-> 17beta-estradiol-3,4-quinone [peroxisome]

2135. HMR_2104
   17beta-estradiol-2,3-quinone [cytosol] <-> 17beta-estradiol-2,3-quinone [peroxisome]

2136. HMR_2407
   (6Z,9Z,12Z,15Z,18Z)-tetracosapentaenoyl-CoA [cytosol] <-> (6Z,9Z,12Z,15Z,18Z)-tetracosapentaenoyl-CoA [peroxisome]
   Genes: ABCD1

2137. HMR_2509
   (6Z,9Z,12Z,15Z,18Z,21Z)-tetracosahexaenoyl-CoA [cytosol] <-> (6Z,9Z,12Z,15Z,18Z,21Z)-tetracosahexaenoyl-CoA [peroxisome]
   Genes: ABCD1

2138. HMR_2547
   5-oxo-EPE [cytosol] <-> 5-oxo-EPE [peroxisome]

2139. HMR_3008
   ATP [cytosol] + H2O [cytosol] + propanoyl-CoA [cytosol] -> ADP [cytosol] + H+ [cytosol] + Pi [cytosol] + propanoyl-CoA [peroxisome]
   Genes: IDH3G or PDZD4 or ABCD1 or SLC6A8 or PNCK or DUSP9 or SSR4 or SRPK3 or BCAP31 or PLXNB3 or L1CAM
   Evidence: PMID 18619829
   MetaNetX MNXR106312

2140. HMR_5362
   propanoyl-CoA [cytosol] <-> propanoyl-CoA [peroxisome]
   MetaNetX MNXR103102

2141. HMR_3017
   (13Z)-eicosenoyl-CoA [cytosol] + ATP [cytosol] + H2O [cytosol] -> (13Z)-eicosenoyl-CoA [peroxisome] + ADP [cytosol] + H+ [cytosol] + Pi [cytosol]
   Genes: IDH3G or PDZD4 or ABCD1 or SLC6A8 or PNCK or DUSP9 or SSR4 or SRPK3 or BCAP31 or PLXNB3 or L1CAM
   Evidence: PMID 18619829

2142. HMR 3018
   tricosanoyl-CoA [cytosol] <-> tricosanoyl-CoA [peroxisome]
   Genes: ABCD1

2143. HMR_3020
   (15Z)-tetracosenoyl-CoA [cytosol] -> (15Z)-tetracosenoyl-CoA [peroxisome]
   Genes: ABCD1

2144. HMR 3021
   12,15,18,21-tetracosatetraenoyl-CoA [cytosol] <-> 12,15,18,21-tetracosatetraenoyl-CoA [peroxisome]
   Genes: ABCD1

2145. HMR_3022
   hexacosanoyl-CoA [cytosol] <-> hexacosanoyl-CoA [peroxisome]
   Genes: ABCD1
   Evidence: PMID 18757502
   MetaNetX MNXR124347

2146. HMR 3023
   hexacosenoyl-CoA [cytosol] -> hexacosenoyl-CoA [peroxisome]
   Genes: ABCD1

2147. HMR_3024
   (9Z,12Z,15Z,18Z,21Z)-tetracosapentaenoyl-CoA [cytosol] <-> (9Z,12Z,15Z,18Z,21Z)-tetracosapentaenoyl-CoA [peroxisome]
   Genes: ABCD1

2148. HMR_3025
   (9Z,12Z,15Z,18Z)-tetracosatetraenoyl-CoA [cytosol] <-> (9Z,12Z,15Z,18Z)-tetracosatetraenoyl-CoA [peroxisome]
   Genes: ABCD1

2149. HMR_3473
   AMP [peroxisome] + ATP [cytosol] -> AMP [cytosol] + ATP [peroxisome]
   Genes: SLC25A17
   Evidence: PMID 16756494, 9874197, 12445829, 14598172, 18406340, 9759482
   MetaNetX MNXR96124

2150. HMR_3947
   H2O2 [cytosol] <-> H2O2 [peroxisome]
   MetaNetX MNXR98640

2151. HMR_3948
   isopentenyl-pPP [cytosol] <-> isopentenyl-pPP [peroxisome]

2152. HMR_4469
   hydroxypyruvate [cytosol] <-> hydroxypyruvate [peroxisome]
   MetaNetX MNXR100702

2153. HMR_4890
   H2O [cytosol] <-> H2O [peroxisome]
   Evidence: PMID 3888072, 4684694
   MetaNetX MNXR98641

2154. HMR_4900
   O2 [cytosol] <-> O2 [peroxisome]
   MetaNetX MNXR102090

2155. HMR_4908
   ADP [cytosol] + ATP [peroxisome] <-> ADP [peroxisome] + ATP [cytosol]
   Genes: NME1-NME2 or NME3 or NME4 or NME5 or NME7 or AK9 or NME6 or NME1 or NME2
   Evidence: PMID 1459, 18406340, 8132483, 14598172
   KEGG R00124; MetaNetX MNXR96123

2156. HMR_4915
   CoA [cytosol] <-> CoA [peroxisome]
   Evidence: PMID 14598172
   MetaNetX MNXR96815

2157. HMR_4924
   CO2 [cytosol] <-> CO2 [peroxisome]
   Evidence: PMID 3888072, 911815
   MetaNetX MNXR96810

2158. HMR_4945
   formyl-CoA [cytosol] <-> formyl-CoA [peroxisome]
   Evidence: PMID 11300510, 16171773, 18288723, 3768436, 911815

2159. HMR_5344
   H+ [cytosol] + Pi [cytosol] <-> H+ [peroxisome] + Pi [peroxisome]
   Evidence: PMID 8691743
   MetaNetX MNXR102871

2160. HMR_5346
   PPi [cytosol] <-> PPi [peroxisome]
   Evidence: PMID 3031070, 6253473
   MetaNetX MNXR103112

2161. HMR_5453
   Na+ [cytosol] <-> Na+ [peroxisome]
   MetaNetX MNXR101804

2162. HMR_7590
   acylglycerone-phosphate [cytosol] <-> acylglycerone-phosphate [peroxisome]
   MetaNetX MNXR95448

2163. HMR_7596
   alkyl-glycerone-3-phosphate [cytosol] <-> alkyl-glycerone-3-phosphate [peroxisome]
   MetaNetX MNXR95616

2164. HMR_7707
   glyoxalate [cytosol] <-> glyoxalate [peroxisome]
   MetaNetX MNXR100306

2165. HMR_7771
   NAD+ [peroxisome] -> NAD+ [cytosol]
   MetaNetX MNXR101881

2166. HMR_7775
   NADH [cytosol] -> NADH [peroxisome]
   MetaNetX MNXR101881

2167. HMR_7777
   NADP+ [peroxisome] -> NADP+ [cytosol]
   MetaNetX MNXR101896

2168. HMR_7779
   NADPH [cytosol] -> NADPH [peroxisome]
   MetaNetX MNXR101894

2169. HMR_7782
   ADP [cytosol] <-> ADP [peroxisome]
   MetaNetX MNXR95484

2170. HMR_7783
   AMP [cytosol] <-> AMP [peroxisome]
   MetaNetX MNXR95830

2171. HMR_7785
   ATP [cytosol] <-> ATP [peroxisome]
   MetaNetX MNXR96140

2172. HMR_7788
   FADH2 [cytosol] <-> FADH2 [peroxisome]
   MetaNetX MNXR99212

2173. HMR_7790
   FAD [cytosol] <-> FAD [peroxisome]
   MetaNetX MNXR99217

2174. HMR_8020
   1-piperideine-6-carboxylate [cytosol] <-> 1-piperideine-6-carboxylate [peroxisome]
   MetaNetX MNXR104832

2175. HMR_8359
   acetaldehyde [cytosol] <-> acetaldehyde [peroxisome]
   MetaNetX MNXR95212

2176. HMR_8414
   O2- [cytosol] <-> O2- [peroxisome]
   MetaNetX MNXR102089

2177. HMR_8754
   hypoxanthine [cytosol] -> hypoxanthine [peroxisome]
   MetaNetX MNXR100749

2178. HMR_8756
   ethanol [cytosol] <-> ethanol [peroxisome]

2179. HMR_8860
   urate [peroxisome] -> urate [cytosol]
   MetaNetX MNXR105145

2180. HMR_8926
   NH3 [cytosol] <-> NH3 [peroxisome]
   MetaNetX MNXR101950

2181. HMR_9181
   D-arginine [cytosol] <-> D-arginine [peroxisome]

2182. Oxaloacetate transport, glycosomal
   OAA [peroxisome] <-> OAA [cytosol]

2183. Transport of Oxaloacetate, Proton Symport, EC 5.3.2.2
   H+ [cytosol] + OAA [cytosol] <-> H+ [extracellular] + OAA [extracellular]
   Evidence: PMID 10722937
   MetaNetX MNXR102100

2184. HMR_1090
   acetyl-CoA [cytosol] <-> acetyl-CoA [nucleus]
   MetaNetX MNXR95223

2185. HMR 1095
   H+ [cytosol] <-> H+ [nucleus]

2186. HMR_4274
   deamido-NAD [cytosol] <-> deamido-NAD [nucleus]
   MetaNetX MNXR97625

2187. HMR_4277
   NH3 [cytosol] <-> NH3 [nucleus]
   MetaNetX MNXR101950

2188. HMR_4535
   CMP-N-acetylneuraminate [cytosol] <-> CMP-N-acetylneuraminate [nucleus]
   Genes: SLC35A1
   MetaNetX MNXR96802

2189. HMR_4893
   H2O [cytosol] <-> H2O [nucleus]
   MetaNetX MNXR98641

2190. HMR_4904
   O2 [cytosol] <-> O2 [nucleus]

2191. HMR_4916
   CoA [cytosol] <-> CoA [nucleus]
   Evidence: PMID 14598172

2192. HMR_5422
   PPi [cytosol] <-> PPi [nucleus]
   MetaNetX MNXR103112

2193. HMR_5423
   CTP [cytosol] <-> CTP [nucleus]
   MetaNetX MNXR96946

2194. HMR 6617
   thioredoxin [cytosol] <-> thioredoxin [nucleus]

2195. HMR 6619
   oxidized thioredoxin [cytosol] <-> oxidized thioredoxin [nucleus]

2196. HMR_7653
   5-pp-inspP5 [cytosol] <-> 5-pp-inspP5 [nucleus]
   MetaNetX MNXR103117

2197. HMR_7664
   biocytin [cytosol] <-> biocytin [nucleus]
   MetaNetX MNXR96263

2198. HMR_7712
   AMP [cytosol] <-> AMP [nucleus]

2199. HMR_7763
   H2O2 [cytosol] <-> H2O2 [nucleus]
   MetaNetX MNXR98640

2200. HMR_7764
   Pi [cytosol] <-> Pi [nucleus]
   MetaNetX MNXR102871

2201. HMR_7765
   SAM [cytosol] <-> SAM [nucleus]
   MetaNetX MNXR95809

2202. HMR_7767
   SAH [cytosol] <-> SAH [nucleus]
   MetaNetX MNXR95626

2203. HMR_7773
   NAD+ [cytosol] <-> NAD+ [nucleus]
   MetaNetX MNXR101900

2204. HMR_7786
   ATP [cytosol] <-> ATP [nucleus]
   MetaNetX MNXR96140

2205. HMR_7792
   GTP [cytosol] <-> GTP [nucleus]
   MetaNetX MNXR100462

2206. HMR_7795
   ITP [cytosol] <-> ITP [nucleus]
   MetaNetX MNXR100893

2207. HMR_7796
   UTP [cytosol] <-> UTP [nucleus]
   Genes: (NUP160 and NUP133 and NUP37 and NUP98 and NUP107 and NUP43 and NUP85) or NUP50 or NUP188 or NUP93 or NUP88 or NUP155 or NUP153 or NUP214 or NUP210 or NUP42 or NUP54 or NUP58 or NUP210L or RANBP2 or NUP205 or NUP35 or NUP62CL or NUP62 or LENG9

2208. HMR_7855
   dITP [cytosol] <-> dITP [nucleus]
   MetaNetX MNXR97482

2209. HMR_7857
   dTTP [cytosol] <-> dTTP [nucleus]
   MetaNetX MNXR97810

2210. HMR_7860
   dCTP [cytosol] <-> dCTP [nucleus]
   MetaNetX MNXR97205

2211. HMR_7877
   dIDP [cytosol] <-> dIDP [nucleus]
   MetaNetX MNXR97458

2212. HMR_8028
   [protein]-N6,N6,N6-trimethyl-L-lysine [nucleus] -> [protein]-N6,N6,N6-trimethyl-L-lysine [endoplasmic reticulum]
   MetaNetX MNXR102039

2213. HMR_8082
   cGMP [cytosol] <-> cGMP [nucleus]
   MetaNetX MNXR94849

2214. HMR_8412
   O2- [cytosol] <-> O2- [nucleus]
   MetaNetX MNXR102089

2215. HMR_8639
   DNA [cytosol] <-> DNA [nucleus]
   Genes: NUP160 and TPR and NDC1 and NUP133 and NUP37 and SEH1L and NUP50 and AAAS and NUP188 and RAE1 and NUP93 and NUP88 and NUP98 and NUP107 and NUP155 and GLE1 and NUP43 and NUP153 and NUP85 and NUP214 and NUP210 and NUP42 and NUP54 and NUP58 and RANBP2 and AHCTF1 and NUP205 and SEC13 and DDX19B and NUP35 and POM121 and NUP62

2216. HMR_8789
   nicotinamide D-ribonucleotide [cytosol] <-> nicotinamide D-ribonucleotide [nucleus]
   MetaNetX MNXR101972

2217. HMR_8837
   phosphatidylinositol-4,5-bisphosphate [cytosol] <-> phosphatidylinositol-4,5-bisphosphate [nucleus]
   MetaNetX MNXR102332

2218. HMR_8838
   1-phosphatidyl-1D-myo-inositol-4-phosphate [cytosol] <-> 1-phosphatidyl-1D-myo-inositol-4-phosphate [nucleus]
   MetaNetX MNXR102334

2219. HMR_8839
   1D-myo-inositol-1,3,4,5,6-pentakisphosphate [cytosol] <-> 1D-myo-inositol-1,3,4,5,6-pentakisphosphate [nucleus]
   MetaNetX MNXR101557

2220. HMR_8840
   1D-myo-inositol-1,3,4,6-tetrakisphosphate [cytosol] <-> 1D-myo-inositol-1,3,4,6-tetrakisphosphate [nucleus]
   MetaNetX MNXR101559

2221. HMR_8841
   1D-myo-inositol-1,4-bisphosphate [cytosol] <-> 1D-myo-inositol-1,4-bisphosphate [nucleus]
   MetaNetX MNXR101569

2222. HMR_8842
   inositol-1-phosphate [cytosol] <-> inositol-1-phosphate [nucleus]

2223. HMR_8843
   myo-inositol-hexakisphosphate [cytosol] <-> myo-inositol-hexakisphosphate [nucleus]
   MetaNetX MNXR101585

2224. HMR_8844
   1D-myo-inositol-bisdiphosphate-tetrakisphosphate [cytosol] <-> 1D-myo-inositol-bisdiphosphate-tetrakisphosphate [nucleus]
   MetaNetX MNXR101585

2225. HMR_8845
   triphosphate [cytosol] <-> triphosphate [nucleus]
   MetaNetX MNXR103133

2226. HMR_8909
   IDP [cytosol] <-> IDP [nucleus]
   MetaNetX MNXR100809

2227. HMR_9673
   tetrahydrobiopterin [nucleus] <-> tetrahydrobiopterin [cytosol]

2228. Transport of 5,6,7,8-Tetrahydrobiopterin
   tetrahydrobiopterin [cytosol] <-> tetrahydrobiopterin [extracellular]
   Evidence: PMID 24870542

2229. HMR 9674
   1,2-diacylglycerol-LD-TAG pool [nucleus] -> 1,2-diacylglycerol-LD-TAG pool [cytosol]

2230. Diacylglycerol Transport, EC 2.7.1.107
   1,2-diacylglycerol-LD-TAG pool [extracellular] <-> 1,2-diacylglycerol-LD-TAG pool [cytosol]
   MetaNetX MNXR97133

2231. HMR_0791
   D-galactosyl-N-acylsphingosine [cytosol] <-> D-galactosyl-N-acylsphingosine [lysosome]
   MetaNetX MNXR100012

2232. HMR_0796
   SM pool [cytosol] <-> SM pool [lysosome]
   MetaNetX MNXR104488

2233. HMR 5249
   SM pool [lysosome] -> SM pool [endoplasmic reticulum]

2234. HMR 0771
   SM pool [cytosol] <-> SM pool [endoplasmic reticulum]
   MetaNetX MNXR104488

2235. HMR_0798
   sphingosine [cytosol] <-> sphingosine [lysosome]
   MetaNetX MNXR104484

2236. HMR_0802
   globotriaosylceramide [cytosol] <-> globotriaosylceramide [lysosome]
   MetaNetX MNXR100012

2237. HMR 0831
   GM1 [cytosol] <-> GM1 [lysosome]

2238. HMR 0913
   psychosine [cytosol] <-> psychosine [lysosome]

2239. HMR_0929
   PAPS [cytosol] <-> PAPS [lysosome]

2240. HMR 2087
   4-hydroxy-17beta-estradiol [cytosol] <-> 4-hydroxy-17beta-estradiol [lysosome]

2241. HMR 2090
   17beta-estradiol-3,4-semiquinone [cytosol] <-> 17beta-estradiol-3,4-semiquinone [lysosome]

2242. HMR_2101
   17beta-estradiol-2,3-semiquinone [cytosol] <-> 17beta-estradiol-2,3-semiquinone [lysosome]

2243. HMR_3987
   chitobiose [extracellular] -> chitobiose [lysosome]
   Evidence: PMID 17267599
   MetaNetX MNXR96669

2244. HMR_4887
   H2O [cytosol] -> H2O [lysosome]
   Evidence: PMID 3888072, 4684694
   MetaNetX MNXR98641

2245. HMR_4907
   ADP [lysosome] + ATP [cytosol] -> ADP [cytosol] + ATP [lysosome]
   Genes: NME1-NME2 or NME3 or NME4 or NME5 or NME7 or AK9 or NME6 or NME1 or NME2
   Evidence: PMID 1459, 18406340, 8132483, 14598172
   KEGG R00124

2246. HMR_4962
   N-acetylglucosamine [lysosome] -> N-acetylglucosamine [cytosol]
   Evidence: PMID 3988731, 6706970, 7050120
   MetaNetX MNXR95252

2247. HMR_4960
   N-acetylglucosamine [cytosol] <-> N-acetylglucosamine [endoplasmic reticulum]
   Evidence: PMID 3988731, 6706970, 7050120
   MetaNetX MNXR95252

2248. HMR_4961
   N-acetylglucosamine [lysosome] <-> N-acetylglucosamine [endoplasmic reticulum]
   Evidence: PMID 3988731, 6706970, 7050120

2249. HMR_5047
   Pi [lysosome] -> Pi [cytosol]
   Genes: SLC25A19
   Evidence: PMID 8691743
   MetaNetX MNXR102871

2250. HMR_5048
   arginine [lysosome] -> arginine [cytosol]
   Genes: SLC36A1
   Evidence: PMID 17466261, 7718542, 10049700, 10072483, 10391915, 10574970, 11004451, 11311135, 11389679, 11557028, 11564694, 11742812, 11827462, 12117417, 12824232, 14574404, 14770310, 7690540, 9751058, 9759917, 12883891, 16288981, 1904693, 4424190, 6432599, 9868191, 15465786, 16082501

2251. HMR_5049
   asparagine [lysosome] -> asparagine [cytosol]
   Genes: SLC36A1
   Evidence: PMID 11452978

2252. HMR_5050
   aspartate [lysosome] -> aspartate [cytosol]
   Genes: SLC36A1

2253. HMR_5051
   cysteine [lysosome] -> cysteine [cytosol]
   Genes: SLC36A1
   Evidence: PMID 911815

2254. HMR_5052
   glutamine [lysosome] -> glutamine [cytosol]
   Genes: SLC36A1
   Evidence: PMID 11311135, 11742806, 15280038, 16785209, 9829974

2255. HMR_5053
   glycine [lysosome] -> glycine [cytosol]
   Genes: SLC36A1
   Evidence: PMID 16171773, 911815
   MetaNetX MNXR100368

2256. HMR_5054
   histidine [lysosome] -> histidine [cytosol]
   Genes: SLC36A1
   Evidence: PMID 14770310, 11004451, 15465786, 16082501, 17466261, 7718542, 10049700, 10072483, 10391915, 10574970, 11311135, 11389679, 11557028, 11564694, 11742812, 11827462, 12117417, 12824232, 14574404, 7690540, 9751058, 9759917, 12883891, 16288981, 1904693, 4424190, 6432599, 9868191
   MetaNetX MNXR100649

2257. HMR_5055
   leucine [lysosome] -> leucine [cytosol]
   Genes: SLC36A1
   Evidence: PMID 911815, 12930836, 16288981

2258. HMR_5056
   lysine [lysosome] -> lysine [cytosol]
   Genes: SLC36A1
   Evidence: PMID 17466261, 7718542, 10049700, 10072483, 10391915, 10574970, 11004451, 11311135, 11389679, 11557028, 11564694, 11742812, 11827462, 12117417, 12824232, 14574404, 14770310, 7690540, 9751058, 9759917, 12883891, 16288981, 1904693, 4424190, 6432599, 9868191, 15465786, 16082501

2259. HMR_5057
   methionine [lysosome] -> methionine [cytosol]
   Genes: SLC36A1
   Evidence: PMID 12930836, 16288981, 911815, 10049700, 10574970, 11389679, 11557028, 11564694, 12824232, 14574404

2260. HMR_5058
   phenylalanine [lysosome] -> phenylalanine [cytosol]
   Genes: SLC36A1
   Evidence: PMID 10049700, 10574970, 11389679, 11557028, 11564694, 12824232, 14574404

2261. HMR_5059
   proline [lysosome] -> proline [cytosol]
   Genes: SLC36A1
   Evidence: PMID 11004451, 911815
   MetaNetX MNXR103211

2262. HMR_5060
   serine [lysosome] -> serine [cytosol]
   Genes: SLC36A1
   Evidence: PMID 11004451, 911815

2263. HMR_5061
   tryptophan [lysosome] -> tryptophan [cytosol]
   Genes: SLC36A1

2264. HMR_5062
   tyrosine [lysosome] -> tyrosine [cytosol]
   Genes: OCA2 or SLC36A1
   Evidence: PMID 12930836, 16288981, 911815, 10049700, 10574970, 11389679, 11557028, 11564694, 12824232, 14574404

2265. HMR_5063
   valine [lysosome] -> valine [cytosol]
   Genes: SLC36A1

2266. HMR_5064
   alanine [lysosome] -> alanine [cytosol]
   Genes: SLC36A1
   Evidence: PMID 4684694, 911815
   MetaNetX MNXR95704

2267. HMR_5065
   isoleucine [lysosome] -> isoleucine [cytosol]
   Genes: SLC36A1
   Evidence: PMID 11004451, 11078698, 11311135, 11742806, 16785209, 911815

2268. HMR_5066
   threonine [lysosome] -> threonine [cytosol]
   Genes: SLC36A1
   Evidence: PMID 911815

2269. HMR_5067
   glutamate [lysosome] -> glutamate [cytosol]
   Genes: SLC36A1
   MetaNetX MNXR100301

2270. HMR_5226
   GM2A [cytosol] -> GM2A [lysosome]

2271. HMR_5228
   apocytochrome-C [cytosol] -> apocytochrome-C [lysosome]

2272. HMR_5230
   LPL [cytosol] -> LPL [lysosome]

2273. HMR 7199
   [protein]-L-serine [cytosol] <-> [protein]-L-serine [lysosome]

2274. HMR 7198
   [protein]-L-serine [lysosome] <-> [protein]-L-serine [endoplasmic reticulum]

2275. HMR 7432
   [protein]-L-serine [Golgi apparatus] <-> [protein]-L-serine [lysosome]
   MetaNetX MNXR104656

2276. HMR_7252
   D-xylose [lysosome] -> D-xylose [cytosol]
   MetaNetX MNXR105270

2277. HMR_8867
   D-xylose [cytosol] <-> D-xylose [extracellular]
   Genes: SLC2A3
   MetaNetX MNXR105270

2278. HMR_7283
   [protein]-L-asparagine [cytosol] <-> [protein]-L-asparagine [lysosome]

2279. HMR_7284
   [protein]-L-asparagine [lysosome] <-> [protein]-L-asparagine [endoplasmic reticulum]

2280. HMR_7430
   mannose [lysosome] -> mannose [cytosol]
   MetaNetX MNXR101402

2281. HMR_4973
   mannose [cytosol] <-> mannose [extracellular]
   Genes: SLC2A3 or SLC2A1 or SLC2A2
   Evidence: PMID 12750891
   MetaNetX MNXR101402

2282. HMR_4975
   mannose [extracellular] + Na+ [extracellular] -> mannose [cytosol] + Na+ [cytosol]
   Genes: SLC5A9
   MetaNetX MNXR101404

2283. HMR_7470
   UDP-N-acetyl-D-galactosamine [cytosol] <-> UDP-N-acetyl-D-galactosamine [lysosome]
   MetaNetX MNXR105046

2284. HMR 7711
   AMP [cytosol] <-> AMP [lysosome]

2285. HMR 7720
   CMP [cytosol] <-> CMP [lysosome]

2286. HMR 7724
   dTMP [cytosol] <-> dTMP [lysosome]

2287. HMR_7730
   CoA [cytosol] <-> CoA [lysosome]
   MetaNetX MNXR96815

2288. HMR_7732
   dephospho-CoA [cytosol] <-> dephospho-CoA [lysosome]
   MetaNetX MNXR97764

2289. HMR_7762
   H2O2 [cytosol] <-> H2O2 [lysosome]
   MetaNetX MNXR98640

2290. HMR_7799
   ATP [cytosol] + 3 H+ [cytosol] + H2O [cytosol] -> ADP [cytosol] + 4 H+ [lysosome] + Pi [cytosol]
   Genes: ATP6V0A1 or ATP6V1H or ATP6AP1 or ATP6V0A4 or TCIRG1 or ATP6V0B or ATP6V0D2 or ATP6V0D1 or ATP6V0A2 or ATP6V0C
   MetaNetX MNXR96136

2291. HMR_7907
   de-Fuc form of PA6 [extracellular] -> de-Fuc form of PA6 [lysosome]
   MetaNetX MNXR104154

2292. HMR_7927
   10-formyl-THF [cytosol] <-> 10-formyl-THF [lysosome]
   MetaNetX MNXR94672

2293. HMR_8118
   pentaglutamyl-folate(DHF) [cytosol] -> pentaglutamyl-folate(DHF) [lysosome]
   MetaNetX MNXR95068

2294. HMR_8131
   dihydrofolate [cytosol] <-> dihydrofolate [lysosome]
   MetaNetX MNXR97428

2295. HMR_8196
   beta-GalNAc-globoside [cytosol] <-> beta-GalNAc-globoside [lysosome]
   MetaNetX MNXR95254

2296. HMR_8200
   alpha-GalNAc-globoside [cytosol] <-> alpha-GalNAc-globoside [lysosome]
   MetaNetX MNXR95231

2297. HMR_8203
   globoside [cytosol] <-> globoside [lysosome]
   MetaNetX MNXR100060

2298. HMR_8208
   sulfatide galactocerebroside [cytosol] <-> sulfatide galactocerebroside [lysosome]
   MetaNetX MNXR104359

2299. HMR_8216
   digalactosylceramide [cytosol] <-> digalactosylceramide [lysosome]
   MetaNetX MNXR97497

2300. HMR_8370
   N-acetylgalactosamine [lysosome] -> N-acetylgalactosamine [cytosol]
   MetaNetX MNXR95244

2301. HMR_8193
   N-acetylgalactosamine [cytosol] <-> N-acetylgalactosamine [Golgi apparatus]
   MetaNetX MNXR95244

2302. N-Acetylgalactosamine Export
   N-acetylgalactosamine [cytosol] -> N-acetylgalactosamine [extracellular]
   Evidence: PMID 25901891

2303. HMR 8588
   maltose [cytosol] <-> maltose [lysosome]

2304. HMR 8590
   maltotriose [cytosol] <-> maltotriose [lysosome]

2305. HMR_8753
   methanol [cytosol] <-> methanol [lysosome]
   MetaNetX MNXR101464

2306. HMR_8765
   galactose [lysosome] -> galactose [cytosol]
   MetaNetX MNXR100035

2307. HMR_4858
   galactose [cytosol] <-> galactose [extracellular]
   Genes: SLC2A3 or SLC2A1 or SLC2A8 or SLC2A2 or SLC2A10
   Evidence: PMID 11780753, 11882499, 12750891, 16669350, 1701966, 3399500
   MetaNetX MNXR100025

2308. HMR_8876
   galactose [extracellular] + Na+ [extracellular] -> galactose [cytosol] + Na+ [cytosol]
   Genes: SLC5A9
   MetaNetX MNXR100017

2309. D-Galactose Transport via Proton Symport, EC 2.4.1.92
   galactose [extracellular] + 2 H+ [extracellular] <-> galactose [cytosol] + 2 H+ [cytosol]
   Genes: SLC5A1
   Evidence: PMID 11024018, 11034615, 12748858, 2490366, 8063771
   MetaNetX MNXR100027

2310. HMR_8877
   galactose [extracellular] + 2 Na+ [extracellular] -> galactose [cytosol] + 2 Na+ [cytosol]
   Genes: SLC5A1
   MetaNetX MNXR100025

2311. Transport of D-Galactose from Extracellular Space to Cytosol of Mucosal Cells in Small Intestine
   ATP [cytosol] + galactose [extracellular] + H2O [cytosol] + 2 Na+ [extracellular] -> ADP [cytosol] + galactose [cytosol] + H+ [cytosol] + 2 Na+ [cytosol] + Pi [cytosol]
   Genes: SLC5A1
   Evidence: PMID 20522896, 14642859
   MetaNetX MNXR100011

2312. HMR_8858
   UDP [cytosol] <-> UDP [lysosome]
   MetaNetX MNXR105076

2313. HMR_8875
   6-deoxy-L-galactose [lysosome] -> 6-deoxy-L-galactose [cytosol]
   MetaNetX MNXR99706

2314. HMR_8885
   glucose [lysosome] -> glucose [cytosol]
   MetaNetX MNXR100188

2315. HMR_5029
   glucose [cytosol] <-> glucose [extracellular]
   Genes: SLC2A3 or SLC2A9 or SLC2A1 or SLC2A11 or SLC2A8 or SLC5A2 or SLC2A5 or SLC2A12 or SLC2A6 or SLC2A2 or SLC2A14 or SLC2A4 or SLC2A7 or SLC2A10
   Evidence: PMID 11780753, 11780754, 11882499, 16314530, 16669350, 9770484
   MetaNetX MNXR100238